Model Exported from COBRA Toolbox (hongzhonglu/yeast_GEM_multi_omics_analysis): Thiamine metabolism
Organism: Saccharomyces cerevisiae S288C
11 reactions and 7 genes.

1. thiamin diphosphatase
   2 H2O + TDP => H+ + 2 phosphate + thiamine  (cytoplasm)
   Genes: PHO3 [YBR092C]
   Note: MetaNetX ID curated (PR #220)

2. thiamin phosphatase
   H2O + TMP => phosphate + thiamine  (cytoplasm)
   Genes: PHO3 [YBR092C]

3. 4-amino-5-hydroxymethyl-2-methylpyrimidine synthetase
   5'-phosphoribosyl-5-aminoimidazole => 4-amino-5-hydroxymethyl-2-methylpyrimidine + glycolaldehyde + H+ + phosphate  (cytoplasm)
   Genes: THI5 [YFL058W]
   Note: model.S(601,2491) curated (PR #222)

4. hydroxymethylpyrimidine kinase (ATP)
   4-amino-5-hydroxymethyl-2-methylpyrimidine + ATP => 4-amino-2-methyl-5-phosphomethylpyrimidine + ADP + H+  (cytoplasm)
   Genes: THI20 [YOL055C] or THI21 [YPL258C] or THI22 [YPR121W]

5. phosphomethylpyrimidine kinase
   4-amino-2-methyl-5-phosphomethylpyrimidine + ATP => 4-amino-2-methyl-5-diphosphomethylpyrimidine + ADP  (cytoplasm)
   Genes: THI20 [YOL055C] or THI21 [YPL258C] or THI22 [YPR121W]

6. thiamine-phosphate diphosphorylase
   4-amino-2-methyl-5-diphosphomethylpyrimidine + 4-methyl-5-(2-phosphonooxyethyl)thiazole + H+ => diphosphate + TMP  (cytoplasm)
   Genes: THI6 [YPL214C]

7. thiamine-phosphate kinase
   ATP + TMP => ADP + TDP  (cytoplasm)

8. thiaminase
   H2O + thiamine => 4-amino-5-hydroxymethyl-2-methylpyrimidine + 5-(2-hydroxyethyl)-4-methylthiazole + H+  (cytoplasm)

9. thiazole phosphate synthesis (ribose 5-phosphate)
   H+ + L-cysteine + L-glycine + O-acetyl-L-homoserine + ribose-5-phosphate => 4-methyl-5-(2-phosphonooxyethyl)thiazole + acetate + ammonium + carbon dioxide + gamma-aminobutyrate + 3 H2O + pyruvate  (cytoplasm)

10. thiazole phosphate synthesis (xylulose 5-phosphate)
   D-xylulose 5-phosphate + H+ + L-cysteine + L-glycine + O-acetyl-L-homoserine => 4-methyl-5-(2-phosphonooxyethyl)thiazole + acetate + ammonium + carbon dioxide + gamma-aminobutyrate + 3 H2O + pyruvate  (cytoplasm)

11. L-cysteine:sulfur-acceptor sulfurtransferase
   (sulfur carrier)-H + L-cysteine <=> L-alanine + (sulfur carrier)-SH  (cytoplasm)
   Genes: NFS1 [YCL017C]
   Note: added after new annotation (PR #142)